1177574.116 (emmamglass/ProbioticsAndWomensHealth): Pyruvate metabolism
Organism: Prevotella jejuni
9 reactions and 13 genes.
The model file names no subsystems; reactions are grouped by the subsystem or pathway that their identifiers have in BiGG, VMH, KEGG or MetaCyc, so a group may be only a fragment of its pathway.
The model names genes by KEGG entries, such as blr:BRLA_c041140. These are probably homologs, not this organism's own genes.

1. Glyoxalase Ii (rxn33079_c), EC 3.1.2.6
   (R)-S-Lactoylglutathione + H2O <=> D-Lactate + GSH + H+  (cytosol)
   Genes: blr:BRLA_c041140 or pje:CRM71_10340 or fpl:Ferp_0815 or cbl:CLK_2450

2. D-Lactate Dehydrogenase (rxn34235_c), EC 1.1.1.28
   NAD + D-Lactate <=> NADH + Pyruvate + H+  (cytosol)
   Genes: pje:CRM71_04035

3. NTP:pyruvate O2-phosphotransferase (rxn01667_c), EC 2.7.1.40
   NTP + Pyruvate <=> NDP + Phosphoenolpyruvate + H+  (cytosol)
   Genes: mlp:MLM_2537 or pje:CRM71_12830

4. ATP:pyruvate, water phosphotransferase (rxn33266_c), EC 2.7.9.2
   H2O + ATP + Pyruvate => Phosphate + AMP + Phosphoenolpyruvate + 3 H+  (cytosol)
   Genes: tte:TTE0164

5. Pyruvate Formate Lyase (rxn34258_c), EC 2.3.1.54
   CoA + Pyruvate <=> Acetyl-CoA + Formate  (cytosol)
   Genes: pje:CRM71_07115

6. Acetyl Adenylate:Coa Acetyltransferase (rxn33484_c), EC 6.2.1.1
   CoA + Acetyl adenylate <=> AMP + Acetyl-CoA + H+  (cytosol)
   Genes: rch:RUM_09930 or pje:CRM71_07095

7. Ppdk (rxn20655_c), EC 2.7.9.1
   ATP + Phosphate + Pyruvate => PPi + AMP + Phosphoenolpyruvate + 2 H+  (cytosol)
   Genes: pje:CRM71_03325

8. Malate Dehydrogenase (Oxaloacetate Decarboxylating) (Nadp+) (rxn27983_c), EC 1.1.1.40
   NADP + L-Malate <=> NADPH + CO2 + Pyruvate  (cytosol)
   Genes: pje:CRM71_11075

9. ATP:acetate adenylyltransferase (rxn32413_c), EC 6.2.1.1
   ATP + Acetate => Acetyl adenylate + PPi  (cytosol)
   Genes: rch:RUM_09930 or pje:CRM71_07095

Genes: blr:BRLA_c041140, pje:CRM71_10340, fpl:Ferp_0815, cbl:CLK_2450, mlp:MLM_2537, pje:CRM71_12830, pje:CRM71_04035, tte:TTE0164, rch:RUM_09930, pje:CRM71_07095, pje:CRM71_07115, pje:CRM71_03325, pje:CRM71_11075